One subsystem of iFF708 (Sophlechim/Modelagem-in-silico-de-plataformas-microbianas-em-escala-gen-mica), a genome-scale metabolic model of Saccharomyces cerevisiae S288C: 7 reactions and 7 genes.

1. Trehalose synthase complex regulatory subunit TPS3, EC 2.4.1.15
   UDP-glucose_C15H24N2O17P2 + alpha-D-glucose 6-phosphate_C6H13O9P → UDP_C9H14N2O12P2 + alpha,alpha'-trehalose 6-phosphate_C12H23O14P  (cytosol)
   Genes: TPS3 [YMR261C]

2. Trehalose-phosphatase, EC 3.1.3.12
   alpha,alpha'-trehalose 6-phosphate_C12H23O14P → alpha,alpha-trehalose_C12H22O11 + phosphate_H3O4P  (cytosol)
   Genes: TPS2 [YDR074W]

3. Vacuolar acid trehalase, EC 3.2.1.28
   alpha,alpha-trehalose_C12H22O11 → 2 alpha-D-glucose_C6H12O6  (cytosol)
   Genes: ATH1 [YPR026W]

4. Neutral trehalase, EC 3.2.1.28
   alpha,alpha-trehalose_C12H22O11 → 2 alpha-D-glucose_C6H12O6  (cytosol)
   Genes: NTH1 [YDR001C]

5. Probable trehalase, EC 3.2.1.28
   alpha,alpha-trehalose_C12H22O11 → 2 alpha-D-glucose_C6H12O6  (cytosol)
   Genes: NTH2 [YBR001C]

6. Trehalose-6-phosphate synthase, EC 2.4.1.15
   UDP-glucose_C15H24N2O17P2 + alpha-D-glucose 6-phosphate_C6H13O9P → UDP_C9H14N2O12P2 + alpha,alpha'-trehalose 6-phosphate_C12H23O14P  (cytosol)
   Genes: TPS1 [YBR126C]

7. Trehalose synthase complex regulatory subunit TSL1
   UDP-glucose_C15H24N2O17P2 + alpha-D-glucose 6-phosphate_C6H13O9P → UDP_C9H14N2O12P2 + alpha,alpha'-trehalose 6-phosphate_C12H23O14P  (cytosol)
   Genes: TSL1 [YML100W]

Subsystem: Trehalose metabolism